Aminosugar metabolism in Staphylococcus epidermidis ATCC 12228
Subsystem of AGORA 1.03 Staphylococcus epidermidis ATCC 12228, a genome-scale metabolic model of Staphylococcus epidermidis ATCC 12228. It holds 10 reactions and 9 genes.

- N-acetyl-D-glucosamine 6-phosphate(2-) <-> N-Acetyl-D-glucosamine 1-phosphate in the cytosol. Phosphoacetylglucosamine Mutase (EC 5.4.2.3), encoded by g.165.peg.555.
- N-Acetyl-D-glucosamine 1-phosphate + H+ + UTP -> Diphosphate + UDP-N-acetyl-alpha-D-glucosamine(2-) in the cytosol. UDP-N-Acetylglucosamine Diphosphorylase (EC 2.7.7.23), encoded by 176280.1.peg.2284.
- UDP-N-acetyl-alpha-D-glucosamine(2-) <-> UDP-N-acetyl-D-mannosamine in the cytosol. UDP-N-acetylglucosamine 2-epimerase (EC 5.1.3.14), encoded by g.165.peg.898.
- UDP-N-acetyl-D-mannosamine + Undecaprenyl diphospho N-acetyl-glucosamine <-> N-Acetyl-beta-D-mannosaminyl-1,4-N-acetyl-D- glucosaminyldiphosphoundecaprenol + H+ + UDP in the cytosol. beta-1,4-N-acetylmannosaminyltransferase, encoded by g.165.peg.1401.
- H2O + UDP-N-acetyl-alpha-D-glucosamine(2-) <-> N-acetyl-D-mannosamine + H+ + UDP in the cytosol. UDP-N-acetyl-D-glucosamine 2-epimerase (Hydrolysis) (EC 3.2.1.183, 5.1.3.14, 5.1.3.7), encoded by g.165.peg.898.
- UDP-N-acetyl-alpha-D-glucosamine(2-) <-> UDP-N-acetyl-D-galactosamine(2-) in the cytosol. UDP-N-Acetylglucosamine 4-Epimerase (EC 5.1.3.2, 5.1.3.7), encoded by unknown gene.
- Phosphoenolpyruvate + UDP-N-acetyl-alpha-D-glucosamine(2-) <-> phosphate + UDP-N-acetyl-3-O-(1-carboxyvinyl)-D-glucosamine in the cytosol. UDP-N-acetylglucosamine 1-carboxyvinyltransferase (EC 2.5.1.7), encoded by g.165.peg.778 or g.165.peg.91.
- N-acetyl-D-glucosamine 6-phosphate(2-) + H2O -> acetate + D-Glucosamine 6-phosphate in the cytosol. N-Acetylglucosamine-6-Phosphate Deacetylase (EC 3.5.1.25), encoded by g.165.peg.1200.
- D-Glucosamine 6-phosphate + H2O -> D-Fructose 6-phosphate + Ammonium in the cytosol. Glucosamine-6-Phosphate Deaminase (EC 3.5.99.6), encoded by g.165.peg.1252.
- D-Fructose 6-phosphate + L-glutamine -> D-Glucosamine 6-phosphate + L-glutamate(1-) in the cytosol. Glutamine-Fructose-6-Phosphate Transaminase (EC 2.6.1.16), encoded by 176280.1.peg.1751.